Pentose and glucuronate interconversions in Bacillus subtilis subsp. subtilis str. 168
Subsystem of Bacillus_subtilis_subsp._subtilis_str._168_SEED_model (yw595/SEED), a genome-scale metabolic model of Bacillus subtilis subsp. subtilis str. 168. It holds 20 reactions and 23 genes.
The model file names no subsystems; reactions are grouped by the subsystem or pathway that their identifiers have in BiGG, VMH, KEGG or MetaCyc, so a group may be only a fragment of its pathway.

1. 2,5-dioxopentanoate:NADP+ 5-oxidoreductase, EC 1.2.1.26
   H2O + NADP + 2,5-Dioxopentanoate <=> NADPH + 2-Oxoglutarate + 2 H+  (cytosol)
   Genes: peg.248

2. D-Xylose ketol-isomerase, EC 5.3.1.5
   Xylose <=> D-Lyxulose  (cytosol)
   Genes: peg.1764

3. ATP:D-xylulose 5-phosphotransferase, EC 2.7.1.17
   ATP + D-Lyxulose <=> ADP + D-Xylulose5-phosphate  (cytosol)
   Genes: peg.1765

4. L-ribulose-5-phosphate 4-epimerase, EC 5.1.3.4
   L-ribulose-5-phosphate <=> D-Xylulose5-phosphate  (cytosol)
   Genes: peg.2881

5. D-Lyxose ketol-isomerase, EC 5.3.1.15
   D-Lyxulose <=> D-Lyxose  (cytosol)
   Genes: peg.420

6. D-Galacturonate ketol-isomerase, EC 5.3.1.12
   D-Galacturonate <=> D-Tagaturonate  (cytosol)
   Genes: peg.1231

7. D-Altronate:NAD+ 3-oxidoreductase, EC 1.1.1.58
   NAD + D-Altronate <=> NADH + H+ + D-Tagaturonate  (cytosol)
   Genes: peg.1239

8. D-Altronate hydro-lyase, EC 4.2.1.7
   D-Altronate => H2O + 2-keto-3-deoxygluconate  (cytosol)
   Genes: peg.1240

9. 2-Dehydro-3-deoxy-D-gluconate:NAD+ 5-oxidoreductase, EC 1.1.1.125
   NAD + 2-keto-3-deoxygluconate <=> NADH + H+ + 2,5-Diketo-3-deoxy-D-gluconate  (cytosol)
   Genes: peg.2219

10. 5-Dehydro-4-deoxy-D-glucuronate ketol-isomerase, EC 5.3.1.17
   5-Dehydro-4-deoxy-D-glucuronate <=> 2,5-Diketo-3-deoxy-D-gluconate  (cytosol)
   Genes: peg.2218

11. D-mannonate hydro-lyase, EC 4.2.1.8
   D-Mannonate => H2O + 2-keto-3-deoxygluconate  (cytosol)
   Genes: peg.1235

12. ATP:D-ribulose 5-phosphotransferase, EC 2.7.1.16
   ATP + D-Ribulose <=> ADP + D-Ribulose5-phosphate  (cytosol)
   Genes: peg.2882

13. D-Glucuronate ketol-isomerase, EC 5.3.1.12
   Glucuronate <=> D-Fructuronate  (cytosol)
   Genes: peg.1231

14. D-Mannonate:NAD+ 5-oxidoreductase, EC 1.1.1.57
   NAD + D-Mannonate <=> NADH + H+ + D-Fructuronate  (cytosol)
   Genes: peg.1236

15. ATP:L-rhamnulose 1-phosphotransferase, EC 2.7.1.5
   ATP + L-Lyxulose <=> ADP + L-Xylulose 1-phosphate  (cytosol)
   Genes: peg.3123

16. UTP:alpha-D-glucose-1-phosphate uridylyltransferase, EC 2.7.7.9
   UTP + Glucose-1-phosphate <=> PPi + UDP-glucose  (cytosol)
   Genes: (peg.1821) or (peg.3088) or (peg.3576) or (peg.3573)

17. UDPglucose:NAD+ oxidoreductase, EC 1.1.1.22
   H2O + 2 NAD + UDP-glucose <=> 2 NADH + 3 H+ + UDPglucuronate  (cytosol)
   Genes: (peg.3564) or (peg.3089) or (peg.3630)

18. L-Arabitol:NAD+ 1-oxidoreductase, EC 1.1.1.21
   NAD + L-Lyxitol <=> NADH + H+ + L-Arabinose  (cytosol)
   Genes: GROWMATCH

19. L-Arabinose ketol-isomerase, EC 5.3.1.4
   L-Arabinose <=> L-Ribulose  (cytosol)
   Genes: peg.2883

20. ATP:L-ribulose 5-phosphotransferase, EC 2.7.1.16
   ATP + L-Ribulose <=> ADP + L-ribulose-5-phosphate  (cytosol)
   Genes: peg.2882